AGORA2 Escherichia coli P0299438 8: Glutamate metabolism
Organism: Escherichia coli P0299438 8
11 reactions and 19 genes.

1. glutamate racemase (GLUR), EC 5.1.1.3
   D-Glutamate ⇌ L-glutamate  (cytosol)
   Genes: 1116043.3.4670.peg

2. 4-aminobutyrate transaminase (ABTAr), EC 2.6.1.19
   4-Aminobutanoate + 2-Oxoglutarate ⇌ L-glutamate + Succinic semialdehyde  (cytosol)
   Genes: ECP02994388_RS15860 or ECP02994388_RS08600

3. L-Alanine Transaminase (ALATA_L), EC 2.6.1.2
   2-Oxoglutarate + L-alanine ⇌ L-glutamate + Pyruvate  (cytosol)
   Genes: 1116043.3.2744.peg

4. Glutamine Synthetase (GLNS), EC 6.3.1.2
   ATP + L-glutamate + Ammonium → ADP + L-glutamine + H+ + phosphate  (cytosol)
   Genes: 1116043.3.4512_18.peg

5. glutaminase (GLUN), EC 1.4.1.13, 1.4.7.1, 3.5.1.2, 3.5.1.38, 4.3.3.6, 6.3.4.2, 6.3.5.2, 6.3.5.4, 6.3.5.5
   L-glutamine + H2O → L-glutamate + Ammonium  (cytosol)
   Genes: 1116043.3.1819.peg or 1116043.3.716.peg

6. Glutamate Decarboxylase (GLUDC), EC 4.1.1.15
   L-glutamate + H+ → 4-Aminobutanoate + CO2  (cytosol)
   Genes: ECP02994388_RS09335 or ECP02994388_RS21100

7. glutamate dehydrogenase (NADP) (GLUDy), EC 1.4.1.4
   L-glutamate + H2O + NADP+ ⇌ 2-Oxoglutarate + H+ + NADPH + Ammonium  (cytosol)
   Genes: 1116043.3.2037_8.peg

8. L-Glutamate:NADP+ oxidoreductase (transaminating) (GLUOX), EC 1.4.1.13
   2 L-glutamate + NADP+ ⇌ 2-Oxoglutarate + L-glutamine + H+ + NADPH  (cytosol)
   Genes: (ECP02994388_RS19420 or ECP02994388_RS17920) and (ECP02994388_RS19425 or ECP02994388_RS15760)

9. glutamate synthase (NADH2) (GLUSx), EC 1.4.1.13
   2-Oxoglutarate + L-glutamine + H+ + NADH → 2 L-glutamate + NAD+  (cytosol)
   Genes: 1116043.3.2897_2.peg or 1116043.3.3322_2.peg or 1116043.3.3794_1.peg or 1116043.3.3795_2.peg

10. 1-pyrroline-5-carboxylate dehydrogenase (P5CD), EC 1.5.1.12
   1-Pyrroline-5-carboxylate + 2 H2O + NAD+ → L-glutamate + H+ + NADH  (cytosol)
   Genes: ECP02994388_RS06865

11. 1-pyrroline-5-carboxylate dehydrogenase (PUTA3), EC 1.5.1.12
   L-Glutamate 5-semialdehyde + H2O + NAD+ → L-glutamate + 2 H+ + NADH  (cytosol)
   Genes: ECP02994388_RS06865

Genes: ECP02994388_RS15860, ECP02994388_RS08600, 1116043.3.2744.peg, 1116043.3.4512_18.peg, ECP02994388_RS09335, ECP02994388_RS21100, 1116043.3.2037_8.peg, 1116043.3.1819.peg, 1116043.3.716.peg, ECP02994388_RS19420, ECP02994388_RS17920, ECP02994388_RS19425, ECP02994388_RS15760, 1116043.3.4670.peg, 1116043.3.2897_2.peg, 1116043.3.3322_2.peg, 1116043.3.3794_1.peg, 1116043.3.3795_2.peg, ECP02994388_RS06865